Histidine metabolism in Blautia nov ERR1022339
Subsystem of AGORA2 Blautia nov ERR1022339, a genome-scale metabolic model of Blautia nov ERR1022339, version 2.01. It holds 11 reactions and 11 genes.

1. ATP phosphoribosyltransferase, EC 2.4.2.17
   ATP + 5-Phospho-alpha-D-ribose 1-diphosphate → Diphosphate + 1-(5-Phosphoribosyl)-ATP  (cytosol)
   Genes: ERR1022339.contigs.RAST.CDS.2871 or (unknown gene and ERR1022339.contigs.RAST.CDS.2870)
   MetaNetX MNXR68424

2. phosphoribosyl-ATP pyrophosphatase, EC 3.6.1.31
   Water + 1-(5-Phosphoribosyl)-ATP → proton + Diphosphate + 1-(5-Phosphoribosyl)-AMP  (cytosol)
   Genes: ERR1022339.contigs.RAST.CDS.2874 and ERR1022339.contigs.RAST.CDS.2874
   MetaNetX MNXR4426

3. phosphoribosyl-AMP cyclohydrolase, EC 3.5.4.19
   Water + 1-(5-Phosphoribosyl)-AMP → 1-(5-Phosphoribosyl)-5-[(5-phosphoribosylamino)methylideneamino]imidazole-4-carboxamide  (cytosol)
   Genes: ERR1022339.contigs.RAST.CDS.2874 and ERR1022339.contigs.RAST.CDS.2874
   MetaNetX MNXR4424

4. 1-(5-phosphoribosyl)-5-[(5-phosphoribosylamino)methylideneamino)imidazole-4-carboxamide isomerase, EC 5.3.1.16
   1-(5-Phosphoribosyl)-5-[(5-phosphoribosylamino)methylideneamino]imidazole-4-carboxamide ⇌ 5-[(5-phospho-1-deoxyribulos-1-ylamino)methylideneamino]-1-(5-phosphoribosyl)imidazole-4-carboxamide  (cytosol)
   Genes: ERR1022339.contigs.RAST.CDS.3107 or ERR1022339.contigs.RAST.CDS.2874
   MetaNetX MNXR4439

5. Imidazole-glycerol-3-phosphate synthase, EC 2.4.2.-
   L-glutamine + 5-[(5-phospho-1-deoxyribulos-1-ylamino)methylideneamino]-1-(5-phosphoribosyl)imidazole-4-carboxamide → 5-Amino-1-(5-Phospho-D-ribosyl)imidazole-4-carboxamide + D-erythro-1-(Imidazol-4-yl)glycerol 3-phosphate + L-glutamate + proton  (cytosol)
   Genes: ERR1022339.contigs.RAST.CDS.2122 and ERR1022339.contigs.RAST.CDS.2123
   MetaNetX MNXR31741

6. imidazoleglycerol-phosphate dehydratase, EC 4.2.1.19
   D-erythro-1-(Imidazol-4-yl)glycerol 3-phosphate → Water + 3-(Imidazol-4-yl)-2-oxopropyl phosphate  (cytosol)
   Genes: ERR1022339.contigs.RAST.CDS.2873
   MetaNetX MNXR3090

7. Histidinol-phosphate aminotransferase (EC 2.6.1.9)
   2-Oxoglutarate + L-Histidinol phosphate ⇌ L-glutamate + 3-(Imidazol-4-yl)-2-oxopropyl phosphate  (cytosol)
   Genes: ERR1022339.contigs.RAST.CDS.3290 and unknown gene
   MetaNetX MNXR31722

8. histidinol-phosphatase, EC 3.1.3.15
   Water + L-Histidinol phosphate → L-Histidinol + hydrogenphosphate  (cytosol)
   Genes: ERR1022339.contigs.RAST.CDS.1241
   MetaNetX MNXR2969

9. L-histidinol:NAD+ oxidoreductase
   L-Histidinol + Nicotinamide adenine dinucleotide ⇌ proton + L-Histidinal + Nicotinamide adenine dinucleotide - reduced  (cytosol)
   Genes: ERR1022339.contigs.RAST.CDS.2872
   MetaNetX MNXR58251

10. L-histidinal:NAD+ oxidoreductase
   Water + L-Histidinal + Nicotinamide adenine dinucleotide → 2 proton + L-histidine + Nicotinamide adenine dinucleotide - reduced  (cytosol)
   Genes: ERR1022339.contigs.RAST.CDS.2872
   MetaNetX MNXR59227

11. Imidazole Acetaldeyde Dehydrogenase, EC 1.2.1.3
   Water + imidazole-4-acetaldehyde + Nicotinamide adenine dinucleotide → 2 proton + imidazol-4-ylacetate + Nicotinamide adenine dinucleotide - reduced  (cytosol)
   Genes: ERR1022339.contigs.RAST.CDS.925
   Rhea 31062; KEGG R04065; MetaNetX MNXR95745